Dyella79_base (Unsaif/metabolic_modelling_advancements): Glycine and Serine Metabolism
Organism: an organism or community that the file does not name
8 reactions and 11 genes.
The model file names no subsystems; reactions are grouped by the subsystem or pathway that their identifiers have in BiGG, VMH, KEGG or MetaCyc, so a group may be only a fragment of its pathway.

1. D-serine dehydrogenase (DSERDHr)
   NADP+ + D-Serine ⇌ 2-Aminomalonate semialdehyde + H+ + NADPH  (cytosol)
   Genes: WP_026635997.1 or WP_026636456.1

2. L-serine dehydrogenase (LSERDHr), EC 1.1.1.276
   NADP+ + L-Serine ⇌ 2-Aminomalonate semialdehyde + H+ + NADPH  (cytosol)
   Genes: WP_026635997.1 or WP_026636456.1

3. Glycine hydroxymethyltransferase, reversible (GHMT2r), EC 2.1.2.1
   L-Serine + 5,6,7,8-Tetrahydrofolate ⇌ Glycine + H2O + 5,10-Methylenetetrahydrofolate  (cytosol)
   Genes: WP_026633609.1

4. Glycine C-acetyltransferase (GLYAT), EC 2.3.1.37
   Acetyl-CoA + Glycine ⇌ L-2-Amino-3-oxobutanoate + CoA  (cytosol)
   Genes: WP_026633081.1 or WP_026634126.1

5. Phosphoglycerate dehydrogenase (PGCD), EC 1.1.1.95
   3-Phospho-D-glycerate + NAD+ → 3-Phosphohydroxypyruvate + H+ + NADH  (cytosol)
   Genes: WP_026635115.1

6. Phosphoserine transaminase (PSERT), EC 2.6.1.52
   3-Phosphohydroxypyruvate + L-Glutamate → 2-Oxoglutarate + O-Phospho-L-serine  (cytosol)
   Genes: WP_026636499.1

7. L-serine deaminase (SERD_L), EC 4.3.1.19
   L-Serine → Ammonium + Pyruvate  (cytosol)
   Genes: WP_026633362.1 or WP_026634798.1 or WP_026635611.1

8. L-threonine dehydrogenase (THRD), EC 1.1.1.103
   NAD+ + L-Threonine → L-2-Amino-3-oxobutanoate + H+ + NADH  (cytosol)
   Genes: WP_035322065.1

Genes: WP_026635997.1, WP_026636456.1, WP_026633609.1, WP_026633081.1, WP_026634126.1, WP_026635115.1, WP_026636499.1, WP_026633362.1, WP_026634798.1, WP_026635611.1, WP_035322065.1